One subsystem of output_orthofinder_from_LF82 (PaulineGHG/aucomana), a genome-scale metabolic model of an organism or community that the file does not name: 4 reactions and 4 genes.

- β-D-galactopyranose <=> α-D-galactopyranose in the cytosol. aldose 1-epimerase, encoded by ECIAI1_0724.
- α-D-galactopyranose + ATP <=> H+ + α-D-galactose 1-phosphate + ADP in the cytosol. Galactokinase, encoded by ECIAI1_0725.
- α-D-glucopyranose 1-phosphate <=> D-glucopyranose 6-phosphate in the cytosol. Phosphoglucomutase, encoded by ECIAI1_0667.
- UDP-α-D-glucose <=> UDP-α-D-galactose in the cytosol. UDP-glucose 4-epimerase, encoded by ECIAI1_0727.

Genes: ECIAI1_0724, ECIAI1_0725, ECIAI1_0667, ECIAI1_0727

Subsystem: D-galactose degradation I (Leloir pathway)